AGORA 1.03 Bifidobacterium boum DSM 20432: Pentose and glucuronate interconversions
Organism: Bifidobacterium boum DSM 20432
7 reactions and 7 genes.

1. L-arabinitol:NADP oxidoreductase
   L-arabinitol + NADP+ <-> L-arabinose + H+ + NADPH  (cytosol)
   Genes: g.239935.CDS.913

2. L-arabinose isomerase, EC 5.3.1.4, 5.3.1.5
   L-arabinose <-> L-Ribulose  (cytosol)
   Genes: g.239935.CDS.1412

3. lacaldehyde reductase (R-propane-1,2-diol forming), EC 1.1.1.77
   H+ + (R)-lactaldehyde + NADH <-> (R)-propane-1,2-diol + NAD+  (cytosol)
   Genes: g.239935.CDS.1258

4. Ribulose isomerase, irreversible
   D-ribulose -> D-Arabinose  (cytosol)
   Genes: unknown gene

5. Rhamnulose-1-phosphate aldolase (xylulose-1-phosphate)
   L-Xylulose 1-phosphate -> Dihydroxyacetone phosphate + glycolaldehyde  (cytosol)
   Genes: g.239935.CDS.689

6. UDPglucoseNAD+ oxidoreductase
   H2O + 2 NAD+ + UDPglucose <-> 3 H+ + 2 NADH + UDP-D-glucuronate  (cytosol)
   Genes: g.239935.CDS.760 or g.239935.CDS.859

7. xylose isomerase, EC 5.3.1.5
   aldehydo-D-xylose <-> D-xylulose  (cytosol)
   Genes: g.239935.CDS.759